One subsystem of EMBL GEMs Bradyrhizobium elkanii WSM2783, a genome-scale metabolic model of Bradyrhizobium elkanii WSM2783: 143 reactions and 22 genes.
The model file names no subsystems; reactions are grouped by the subsystem or pathway that their identifiers have in BiGG, VMH, KEGG or MetaCyc, so a group may be only a fragment of its pathway.

1. Acyl-(acyl carrier protein):phosphate acyltransferase (C12:0)
   Dodecanoyl-ACP (n-C12:0ACP) + H+ + Phosphate -> Acyl carrier protein + Dodecanoly-phosphate (n-C12:0)  (cytosol)
   Genes: WP_028162878.1 or (WP_011441358.1 and WP_028162878.1)

2. Acyl-phosphate:glycerol-3-phosphate acyltransferase (C12:0)
   Dodecanoly-phosphate (n-C12:0) + Glycerol 3-phosphate -> 1-dodecanoyl-sn-glycerol 3-phosphate + H+ + Phosphate  (cytosol)
   Genes: WP_028166687.1

3. 1-tetradecanoyl-sn-glycerol 3-phosphate O-acyltransferase (n-C12:0), EC 2.3.1.51
   1-dodecanoyl-sn-glycerol 3-phosphate + Dodecanoyl-ACP (n-C12:0ACP) -> Acyl carrier protein + 1,2-didodecanoyl-sn-glycerol 3-phosphate  (cytosol)
   Genes: WP_028163761.1

4. CDP-diacylglycerol synthetase (n-C12:0), EC 2.7.7.41
   CTP + H+ + 1,2-didodecanoyl-sn-glycerol 3-phosphate -> CDP-1,2-didodecanoylglycerol + Diphosphate  (cytosol)
   Genes: WP_028162756.1

5. Phosphatidylglycerol synthase (n-C12:0), EC 2.7.8.5
   CDP-1,2-didodecanoylglycerol + Glycerol 3-phosphate -> CMP + H+ + Phosphatidylglycerophosphate (didodecanoyl, n-C12:0)  (cytosol)
   Genes: WP_028163916.1 or WP_028165891.1

6. Phosphatidylserine syntase (n-C12:0), EC 2.7.8.8
   CDP-1,2-didodecanoylglycerol + L-Serine -> CMP + H+ + Phosphatidylserine (didodecanoyl, n-C12:0)  (cytosol)

7. Phosphatidylserine decarboxylase (n-C12:0), EC 4.1.1.65
   H+ + Phosphatidylserine (didodecanoyl, n-C12:0) -> CO2 + Phosphatidylethanolamine (didodecanoyl, n-C12:0)  (cytosol)
   Genes: WP_028168103.1

8. Phosphatidate phosphatase (n-C12:0)
   H2O + 1,2-didodecanoyl-sn-glycerol 3-phosphate -> 1,2-Diacyl-sn-glycerol (didodecanoyl, n-C12:0) + Phosphate  (cytosol)

9. Diacylglycerol kinase (n-C12:0)
   1,2-Diacyl-sn-glycerol (didodecanoyl, n-C12:0) + ATP -> ADP + H+ + 1,2-didodecanoyl-sn-glycerol 3-phosphate  (cytosol)
   Genes: WP_028166519.1

10. Acylphosphatase (C12:0)
   Dodecanoly-phosphate (n-C12:0) + H2O -> Dodecanoate (n-C12:0) + 2 H+ + Phosphate  (cytosol)
   Genes: WP_028164004.1

11. 2-acyl-glycerophospho-ethanolamine acyltransferase (n-C12:0)
   2-Acyl-sn-glycero-3-phosphoethanolamine (n-C12:0) + ATP + Dodecanoate (n-C12:0) -> AMP + Phosphatidylethanolamine (didodecanoyl, n-C12:0) + Diphosphate  (cytosol)
   Genes: WP_028164240.1 or WP_028166638.1 or WP_080663744.1

12. 2-acyl-glycerophospho-glycerol acyltransferase (n-C12:0)
   2-Acyl-sn-glycero-3-phosphoglycerol (n-C12:0) + ATP + Dodecanoate (n-C12:0) -> AMP + Phosphatidylglycerol (didodecanoyl, n-C12:0) + Diphosphate  (cytosol)
   Genes: WP_028164240.1 or WP_028166638.1 or WP_080663744.1

13. Acyl-(acyl carrier protein):phosphate acyltransferase (C14:0)
   H+ + Myristoyl-ACP (n-C14:0ACP) + Phosphate -> Acyl carrier protein + Tetradecanoyl-phosphate (n-C14:0)  (cytosol)
   Genes: WP_028162878.1 or (WP_011441358.1 and WP_028162878.1)

14. Acyl-phosphate:glycerol-3-phosphate acyltransferase (C14:0)
   Glycerol 3-phosphate + Tetradecanoyl-phosphate (n-C14:0) -> 1-tetradecanoyl-sn-glycerol 3-phosphate + H+ + Phosphate  (cytosol)
   Genes: WP_028166687.1

15. 1-tetradecanoyl-sn-glycerol 3-phosphate O-acyltransferase (n-C14:0), EC 2.3.1.51
   1-tetradecanoyl-sn-glycerol 3-phosphate + Myristoyl-ACP (n-C14:0ACP) -> Acyl carrier protein + 1,2-ditetradecanoyl-sn-glycerol 3-phosphate  (cytosol)
   Genes: WP_028163761.1

16. CDP-diacylglycerol synthetase (n-C14:0), EC 2.7.7.41
   CTP + H+ + 1,2-ditetradecanoyl-sn-glycerol 3-phosphate -> CDP-1,2-ditetradecanoylglycerol + Diphosphate  (cytosol)
   Genes: WP_028162756.1

17. Phosphatidylglycerol synthase (n-C14:0)
   CDP-1,2-ditetradecanoylglycerol + Glycerol 3-phosphate -> CMP + H+ + Phosphatidylglycerophosphate (ditetradecanoyl, n-C14:0)  (cytosol)
   Genes: WP_028163916.1 or WP_028165891.1

18. Phosphatidylserine syntase (n-C14:0)
   CDP-1,2-ditetradecanoylglycerol + L-Serine -> CMP + H+ + Phosphatidylserine (ditetradecanoyl, n-C14:0)  (cytosol)

19. Phosphatidylserine decarboxylase (n-C14:0)
   H+ + Phosphatidylserine (ditetradecanoyl, n-C14:0) -> CO2 + Phosphatidylethanolamine (ditetradecanoyl, n-C14:0)  (cytosol)
   Genes: WP_028168103.1

20. Phosphatidate phosphatase (n-C14:0)
   H2O + 1,2-ditetradecanoyl-sn-glycerol 3-phosphate -> 1,2-Diacyl-sn-glycerol (ditetradecanoyl, n-C14:0) + Phosphate  (cytosol)

21. Diacylglycerol kinase (n-C14:0)
   1,2-Diacyl-sn-glycerol (ditetradecanoyl, n-C14:0) + ATP -> ADP + H+ + 1,2-ditetradecanoyl-sn-glycerol 3-phosphate  (cytosol)
   Genes: WP_028166519.1

22. Acylphosphatase (C14:0)
   H2O + Tetradecanoyl-phosphate (n-C14:0) -> 2 H+ + Phosphate + Tetradecanoate (n-C14:0)  (cytosol)
   Genes: WP_028164004.1

23. 2-acyl-glycerophospho-ethanolamine acyltransferase (n-C14:0)
   2-Acyl-sn-glycero-3-phosphoethanolamine (n-C14:0) + ATP + Tetradecanoate (n-C14:0) -> AMP + Phosphatidylethanolamine (ditetradecanoyl, n-C14:0) + Diphosphate  (cytosol)
   Genes: WP_028164240.1 or WP_028166638.1 or WP_080663744.1

24. 2-acyl-glycerophospho-glycerol acyltransferase (n-C14:0)
   2-Acyl-sn-glycero-3-phosphoglycerol (n-C14:0) + ATP + Tetradecanoate (n-C14:0) -> AMP + Phosphatidylglycerol (ditetradecanoyl, n-C14:0) + Diphosphate  (cytosol)
   Genes: WP_028164240.1 or WP_028166638.1 or WP_080663744.1

25. Acyl-(acyl carrier protein):phosphate acyltransferase (C14:1)
   H+ + Phosphate + Cis-tetradec-7-enoyl-[acyl-carrier protein] (n-C14:1) -> Acyl carrier protein + Tetradecanoyl-phosphate (n-C14:1)  (cytosol)
   Genes: WP_028162878.1 or (WP_011441358.1 and WP_028162878.1)

26. Acyl-phosphate:glycerol-3-phosphate acyltransferase (C14:1)
   Glycerol 3-phosphate + Tetradecanoyl-phosphate (n-C14:1) -> 1-tetradec-7-enoyl-sn-glycerol 3-phosphate + H+ + Phosphate  (cytosol)
   Genes: WP_028166687.1

27. 1-tetradec-7-enoyl-sn-glycerol 3-phosphate O-acyltransferase (n-C14:1), EC 2.3.1.51
   1-tetradec-7-enoyl-sn-glycerol 3-phosphate + Cis-tetradec-7-enoyl-[acyl-carrier protein] (n-C14:1) -> Acyl carrier protein + 1,2-ditetradec-7-enoyl-sn-glycerol 3-phosphate  (cytosol)
   Genes: WP_028163761.1

28. CDP-diacylglycerol synthetase (n-C14:1), EC 2.7.7.41
   CTP + H+ + 1,2-ditetradec-7-enoyl-sn-glycerol 3-phosphate -> CDP-1,2-ditetradec-7-enoylglycerol + Diphosphate  (cytosol)
   Genes: WP_028162756.1

29. Phosphatidylglycerol synthase (n-C14:1)
   CDP-1,2-ditetradec-7-enoylglycerol + Glycerol 3-phosphate -> CMP + H+ + Phosphatidylglycerophosphate (ditetradec-7-enoyl, n-C14:1)  (cytosol)
   Genes: WP_028163916.1 or WP_028165891.1

30. Phosphatidylserine syntase (n-C14:1)
   CDP-1,2-ditetradec-7-enoylglycerol + L-Serine -> CMP + H+ + Phosphatidylserine (ditetradec-7-enoyl, n-C14:1)  (cytosol)

31. Phosphatidylserine decarboxylase (n-C14:1)
   H+ + Phosphatidylserine (ditetradec-7-enoyl, n-C14:1) -> CO2 + Phosphatidylethanolamine (ditetradec-7-enoyl, n-C14:1)  (cytosol)
   Genes: WP_028168103.1

32. Phosphatidate phosphatase (n-C14:1)
   H2O + 1,2-ditetradec-7-enoyl-sn-glycerol 3-phosphate -> 1,2-Diacyl-sn-glycerol (ditetradec-7-enoyl, n-C14:1) + Phosphate  (cytosol)

33. Diacylglycerol kinase (n-C14:1)
   1,2-Diacyl-sn-glycerol (ditetradec-7-enoyl, n-C14:1) + ATP -> ADP + H+ + 1,2-ditetradec-7-enoyl-sn-glycerol 3-phosphate  (cytosol)
   Genes: WP_028166519.1

34. Acylphosphatase (C14:1)
   H2O + Tetradecanoyl-phosphate (n-C14:1) -> 2 H+ + Phosphate + Tetradecenoate (n-C14:1)  (cytosol)
   Genes: WP_028164004.1

35. 2-acyl-glycerophospho-ethanolamine acyltransferase (n-C14:1)
   2-Acyl-sn-glycero-3-phosphoethanolamine (n-C14:1) + ATP + Tetradecenoate (n-C14:1) -> AMP + Phosphatidylethanolamine (ditetradec-7-enoyl, n-C14:1) + Diphosphate  (cytosol)
   Genes: WP_028164240.1 or WP_028166638.1 or WP_080663744.1

36. 2-acyl-glycerophospho-glycerol acyltransferase (n-C14:1)
   2-Acyl-sn-glycero-3-phosphoglycerol (n-C14:1) + ATP + Tetradecenoate (n-C14:1) -> AMP + Phosphatidylglycerol (ditetradec-7-enoyl, n-C14:1) + Diphosphate  (cytosol)
   Genes: WP_028164240.1 or WP_028166638.1 or WP_080663744.1

37. Acyl-(acyl carrier protein):phosphate acyltransferase (C16:0)
   H+ + Palmitoyl-ACP (n-C16:0ACP) + Phosphate -> Acyl carrier protein + Hexadecanoyl-phosphate (n-C16:0)  (cytosol)
   Genes: WP_028162878.1 or (WP_011441358.1 and WP_028162878.1)

38. Acyl-phosphate:glycerol-3-phosphate acyltransferase (C16:0)
   Glycerol 3-phosphate + Hexadecanoyl-phosphate (n-C16:0) -> 1-hexadecanoyl-sn-glycerol 3-phosphate + H+ + Phosphate  (cytosol)
   Genes: WP_028166687.1

39. 1-hexadecanoyl-sn-glycerol 3-phosphate O-acyltransferase (n-C16:0), EC 2.3.1.51
   1-hexadecanoyl-sn-glycerol 3-phosphate + Palmitoyl-ACP (n-C16:0ACP) -> Acyl carrier protein + 1,2-dihexadecanoyl-sn-glycerol 3-phosphate  (cytosol)
   Genes: WP_028163761.1

40. CDP-diacylglycerol synthetase (n-C16:0), EC 2.7.7.41
   CTP + H+ + 1,2-dihexadecanoyl-sn-glycerol 3-phosphate -> CDP-1,2-dihexadecanoylglycerol + Diphosphate  (cytosol)
   Genes: WP_028162756.1

41. Phosphatidylglycerol synthase (n-C16:0), EC 2.7.8.5
   CDP-1,2-dihexadecanoylglycerol + Glycerol 3-phosphate -> CMP + H+ + Phosphatidylglycerophosphate (dihexadecanoyl, n-C16:0)  (cytosol)
   Genes: WP_028163916.1 or WP_028165891.1

42. Phosphatidylserine syntase (n-C16:0), EC 2.7.8.8
   CDP-1,2-dihexadecanoylglycerol + L-Serine -> CMP + H+ + Phosphatidylserine (dihexadecanoyl, n-C16:0)  (cytosol)
   Genes: WP_028166509.1

43. Phosphatidylserine decarboxylase (n-C16:0), EC 4.1.1.65
   H+ + Phosphatidylserine (dihexadecanoyl, n-C16:0) -> CO2 + Phosphatidylethanolamine (dihexadecanoyl, n-C16:0)  (cytosol)
   Genes: WP_028166510.1 or WP_028168103.1

44. Phosphatidate phosphatase (n-C16:0), EC 3.1.3.4
   H2O + 1,2-dihexadecanoyl-sn-glycerol 3-phosphate -> 1,2-Diacyl-sn-glycerol (dihexadecanoyl, n-C16:0) + Phosphate  (cytosol)
   Genes: WP_028161759.1

45. Diacylglycerol kinase (n-C16:0), EC 2.7.1.107
   1,2-Diacyl-sn-glycerol (dihexadecanoyl, n-C16:0) + ATP -> ADP + H+ + 1,2-dihexadecanoyl-sn-glycerol 3-phosphate  (cytosol)
   Genes: WP_028166519.1

46. Acylphosphatase (C16:0)
   H2O + Hexadecanoyl-phosphate (n-C16:0) -> 2 H+ + Hexadecanoate (n-C16:0) + Phosphate  (cytosol)
   Genes: WP_028164004.1

47. 2-acyl-glycerophospho-ethanolamine acyltransferase (n-C16:0), EC 2.3.1.40
   2-Acyl-sn-glycero-3-phosphoethanolamine (n-C16:0) + ATP + Hexadecanoate (n-C16:0) -> AMP + Phosphatidylethanolamine (dihexadecanoyl, n-C16:0) + Diphosphate  (cytosol)
   Genes: WP_028164240.1 or WP_028166638.1 or WP_080663744.1

48. 2-acyl-glycerophospho-glycerol acyltransferase (n-C16:0)
   2-Acyl-sn-glycero-3-phosphoglycerol (n-C16:0) + ATP + Hexadecanoate (n-C16:0) -> AMP + Phosphatidylglycerol (dihexadecanoyl, n-C16:0) + Diphosphate  (cytosol)
   Genes: WP_028164240.1 or WP_028166638.1 or WP_080663744.1

49. Acyl-(acyl carrier protein):phosphate acyltransferase (C16:1)
   H+ + Cis-hexadec-9-enoyl-[acyl-carrier protein] (n-C16:1) + Phosphate -> Acyl carrier protein + Hexadecanoyl-phosphate (n-C16:1)  (cytosol)
   Genes: WP_028162878.1 or (WP_011441358.1 and WP_028162878.1)

50. Acyl-phosphate:glycerol-3-phosphate acyltransferase (C16:1)
   Glycerol 3-phosphate + Hexadecanoyl-phosphate (n-C16:1) -> 1-hexadec-9-enoyl-sn-glycerol 3-phosphate + H+ + Phosphate  (cytosol)
   Genes: WP_028166687.1

51. 1-hexadec-7-enoyl-sn-glycerol 3-phosphate O-acyltransferase (n-C16:1), EC 2.3.1.51
   1-hexadec-9-enoyl-sn-glycerol 3-phosphate + Cis-hexadec-9-enoyl-[acyl-carrier protein] (n-C16:1) -> Acyl carrier protein + 1,2-dihexadec-9-enoyl-sn-glycerol 3-phosphate  (cytosol)
   Genes: WP_028163761.1

52. CDP-diacylglycerol synthetase (n-C16:1), EC 2.7.7.41
   CTP + H+ + 1,2-dihexadec-9-enoyl-sn-glycerol 3-phosphate -> CDP-1,2-dihexadec-9-enoylglycerol + Diphosphate  (cytosol)
   Genes: WP_028162756.1

53. Phosphatidylglycerol synthase (n-C16:1), EC 2.7.8.5
   CDP-1,2-dihexadec-9-enoylglycerol + Glycerol 3-phosphate -> CMP + H+ + Phosphatidylglycerophosphate (dihexadec-9-enoyl, n-C16:1)  (cytosol)
   Genes: WP_028163916.1 or WP_028165891.1

54. Phosphatidylserine syntase (n-C16:1), EC 2.7.8.8
   CDP-1,2-dihexadec-9-enoylglycerol + L-Serine -> CMP + H+ + Phosphatidylserine (dihexadec-9-enoyl, n-C16:1)  (cytosol)

55. Phosphatidylserine decarboxylase (n-C16:1), EC 4.1.1.65
   H+ + Phosphatidylserine (dihexadec-9-enoyl, n-C16:1) -> CO2 + Phosphatidylethanolamine (dihexadec-9enoyl, n-C16:1)  (cytosol)
   Genes: WP_028168103.1

56. Phosphatidate phosphatase (n-C16:1)
   H2O + 1,2-dihexadec-9-enoyl-sn-glycerol 3-phosphate -> 1,2-Diacyl-sn-glycerol (dihexadec-9-enoyl, n-C16:1) + Phosphate  (cytosol)

57. Diacylglycerol kinase (n-C16:1)
   1,2-Diacyl-sn-glycerol (dihexadec-9-enoyl, n-C16:1) + ATP -> ADP + H+ + 1,2-dihexadec-9-enoyl-sn-glycerol 3-phosphate  (cytosol)
   Genes: WP_028166519.1

58. Acylphosphatase (C16:1)
   H2O + Hexadecanoyl-phosphate (n-C16:1) -> 2 H+ + Hexadecenoate (n-C16:1) + Phosphate  (cytosol)
   Genes: WP_028164004.1

59. 2-acyl-glycerophospho-ethanolamine acyltransferase (n-C16:1)
   2-Acyl-sn-glycero-3-phosphoethanolamine (n-C16:1) + ATP + Hexadecenoate (n-C16:1) -> AMP + Phosphatidylethanolamine (dihexadec-9enoyl, n-C16:1) + Diphosphate  (cytosol)
   Genes: WP_028164240.1 or WP_028166638.1 or WP_080663744.1

60. 2-acyl-glycerophospho-glycerol acyltransferase (n-C16:1)
   2-Acyl-sn-glycero-3-phosphoglycerol (n-C16:1) + ATP + Hexadecenoate (n-C16:1) -> AMP + Phosphatidylglycerol (dihexadec-9-enoyl, n-C16:1) + Diphosphate  (cytosol)
   Genes: WP_028164240.1 or WP_028166638.1 or WP_080663744.1

61. Acyl-(acyl carrier protein):phosphate acyltransferase (C18:0)
   H+ + Octadecanoyl-ACP (n-C18:0ACP) + Phosphate -> Acyl carrier protein + Octadecanoyl-phosphate (n-C18:0)  (cytosol)
   Genes: WP_028162878.1 or (WP_011441358.1 and WP_028162878.1)

62. Acyl-phosphate:glycerol-3-phosphate acyltransferase (C18:0)
   Glycerol 3-phosphate + Octadecanoyl-phosphate (n-C18:0) -> 1-octadecanoyl-sn-glycerol 3-phosphate + H+ + Phosphate  (cytosol)
   Genes: WP_028166687.1

63. 1-octadecanoyl-sn-glycerol 3-phosphate O-acyltransferase (n-C18:0), EC 2.3.1.51
   1-octadecanoyl-sn-glycerol 3-phosphate + Octadecanoyl-ACP (n-C18:0ACP) -> Acyl carrier protein + 1,2-dioctadecanoyl-sn-glycerol 3-phosphate  (cytosol)
   Genes: WP_028163761.1

64. CDP-diacylglycerol synthetase (n-C18:0), EC 2.7.7.41
   CTP + H+ + 1,2-dioctadecanoyl-sn-glycerol 3-phosphate -> CDP-1,2-dioctadecanoylglycerol + Diphosphate  (cytosol)
   Genes: WP_028162756.1

65. Phosphatidylglycerol synthase (n-C18:0), EC 2.7.8.5
   CDP-1,2-dioctadecanoylglycerol + Glycerol 3-phosphate -> CMP + H+ + Phosphatidylglycerophosphate (dioctadecanoyl, n-C18:0)  (cytosol)
   Genes: WP_028163916.1 or WP_028165891.1

66. Phosphatidylserine syntase (n-C18:0), EC 2.7.8.8
   CDP-1,2-dioctadecanoylglycerol + L-Serine -> CMP + H+ + Phosphatidylserine (dioctadecanoyl, n-C18:0)  (cytosol)
   Genes: WP_028166509.1

67. Phosphatidylserine decarboxylase (n-C18:0), EC 4.1.1.65
   H+ + Phosphatidylserine (dioctadecanoyl, n-C18:0) -> CO2 + Phosphatidylethanolamine (dioctadecanoyl, n-C18:0)  (cytosol)
   Genes: WP_028166510.1 or WP_028168103.1

68. Phosphatidate phosphatase (n-C18:0)
   H2O + 1,2-dioctadecanoyl-sn-glycerol 3-phosphate -> 1,2-Diacyl-sn-glycerol (dioctadecanoyl, n-C18:0) + Phosphate  (cytosol)

69. Diacylglycerol kinase (n-C18:0)
   1,2-Diacyl-sn-glycerol (dioctadecanoyl, n-C18:0) + ATP -> ADP + H+ + 1,2-dioctadecanoyl-sn-glycerol 3-phosphate  (cytosol)
   Genes: WP_028166519.1

70. Acylphosphatase (C18:0)
   H2O + Octadecanoyl-phosphate (n-C18:0) -> 2 H+ + Octadecanoate (n-C18:0) + Phosphate  (cytosol)
   Genes: WP_028164004.1

71. 2-acyl-glycerophospho-ethanolamine acyltransferase (n-C18:0), EC 2.3.1.40
   2-Acyl-sn-glycero-3-phosphoethanolamine (n-C18:0) + ATP + Octadecanoate (n-C18:0) -> AMP + Phosphatidylethanolamine (dioctadecanoyl, n-C18:0) + Diphosphate  (cytosol)
   Genes: WP_028164240.1 or WP_028166638.1 or WP_080663744.1

72. 2-acyl-glycerophospho-glycerol acyltransferase (n-C18:0)
   2-Acyl-sn-glycero-3-phosphoglycerol (n-C18:0) + ATP + Octadecanoate (n-C18:0) -> AMP + Phosphatidylglycerol (dioctadecanoyl, n-C18:0) + Diphosphate  (cytosol)
   Genes: WP_028164240.1 or WP_028166638.1 or WP_080663744.1

73. Acyl-(acyl carrier protein):phosphate acyltransferase (C18:1)
   H+ + Cis-octadec-11-enoyl-[acyl-carrier protein] (n-C18:1) + Phosphate -> Acyl carrier protein + Octadecanoyl-phosphate (n-C18:1)  (cytosol)
   Genes: WP_028162878.1 or (WP_011441358.1 and WP_028162878.1)

74. Acyl-phosphate:glycerol-3-phosphate acyltransferase (C18:1)
   Glycerol 3-phosphate + Octadecanoyl-phosphate (n-C18:1) -> 1-octadec-11-enoyl-sn-glycerol 3-phosphate + H+ + Phosphate  (cytosol)
   Genes: WP_028166687.1

75. 1-octadec-7-enoyl-sn-glycerol 3-phosphate O-acyltransferase (n-C18:1), EC 2.3.1.51
   1-octadec-11-enoyl-sn-glycerol 3-phosphate + Cis-octadec-11-enoyl-[acyl-carrier protein] (n-C18:1) -> Acyl carrier protein + 1,2-dioctadec-11-enoyl-sn-glycerol 3-phosphate  (cytosol)
   Genes: WP_028163761.1

76. CDP-diacylglycerol synthetase (n-C18:1), EC 2.7.7.41
   CTP + H+ + 1,2-dioctadec-11-enoyl-sn-glycerol 3-phosphate -> CDP-1,2-dioctadec-11-enoylglycerol + Diphosphate  (cytosol)
   Genes: WP_028162756.1

77. Phosphatidylglycerol synthase (n-C18:1), EC 2.7.8.5
   CDP-1,2-dioctadec-11-enoylglycerol + Glycerol 3-phosphate -> CMP + H+ + Phosphatidylglycerophosphate (dioctadec-11-enoyl, n-C18:1)  (cytosol)
   Genes: WP_028163916.1 or WP_028165891.1

78. Phosphatidylserine syntase (n-C18:1), EC 2.7.8.8
   CDP-1,2-dioctadec-11-enoylglycerol + L-Serine -> CMP + H+ + Phosphatidylserine (dioctadec-11-enoyl, n-C18:1)  (cytosol)

79. Phosphatidylserine decarboxylase (n-C18:1), EC 4.1.1.65
   H+ + Phosphatidylserine (dioctadec-11-enoyl, n-C18:1) -> CO2 + Phosphatidylethanolamine (dioctadec-11-enoyl, n-C18:1)  (cytosol)
   Genes: WP_028168103.1

80. Phosphatidate phosphatase (n-C18:1)
   H2O + 1,2-dioctadec-11-enoyl-sn-glycerol 3-phosphate -> 1,2-Diacyl-sn-glycerol (dioctadec-11-enoyl, n-C18:1) + Phosphate  (cytosol)

81. Diacylglycerol kinase (n-C18:1)
   1,2-Diacyl-sn-glycerol (dioctadec-11-enoyl, n-C18:1) + ATP -> ADP + H+ + 1,2-dioctadec-11-enoyl-sn-glycerol 3-phosphate  (cytosol)
   Genes: WP_028166519.1

82. Acylphosphatase (C18:1)
   H2O + Octadecanoyl-phosphate (n-C18:1) -> 2 H+ + Octadecenoate (n-C18:1) + Phosphate  (cytosol)
   Genes: WP_028164004.1

83. 2-acyl-glycerophospho-ethanolamine acyltransferase (n-C18:1)
   2-Acyl-sn-glycero-3-phosphoethanolamine (n-C18:1) + ATP + Octadecenoate (n-C18:1) -> AMP + Phosphatidylethanolamine (dioctadec-11-enoyl, n-C18:1) + Diphosphate  (cytosol)
   Genes: WP_028164240.1 or WP_028166638.1 or WP_080663744.1

84. 2-acyl-glycerophospho-glycerol acyltransferase (n-C18:1)
   2-Acyl-sn-glycero-3-phosphoglycerol (n-C18:1) + ATP + Octadecenoate (n-C18:1) -> AMP + Phosphatidylglycerol (dioctadec-11-enoyl, n-C18:1) + Diphosphate  (cytosol)
   Genes: WP_028164240.1 or WP_028166638.1 or WP_080663744.1

85. Glycerophosphodiester phosphodiesterase (Glycerophosphocholine), EC 3.1.4.46
   Sn-Glycero-3-phosphocholine + H2O -> Choline + Glycerol 3-phosphate + H+  (cytosol)
   Genes: WP_028163960.1

86. Glycerol-3-phosphate dehydrogenase (NAD), EC 1.1.1.94
   Glycerol 3-phosphate + Nicotinamide adenine dinucleotide <-> Dihydroxyacetone phosphate + H+ + Nicotinamide adenine dinucleotide - reduced  (cytosol)
   Genes: WP_028165207.1 or WP_028167010.1

87. Glycerophosphodiester phosphodiesterase (Glycerophosphoserine), EC 3.1.4.46
   Glycerophosphoserine + H2O -> Glycerol 3-phosphate + H+ + L-Serine  (cytosol)
   Genes: WP_028163960.1

88. Glycerophosphodiester phosphodiesterase (Glycerophosphoinositol), EC 3.1.4.44
   Sn-Glycero-3-phospho-1-inositol + H2O -> Glycerol 3-phosphate + H+ + Myo-Inositol  (cytosol)
   Genes: WP_028163960.1

89. Lysophospholipase L2 (2-acylglycerophosphoethanolamine, n-C12:0)
   2-Acyl-sn-glycero-3-phosphoethanolamine (n-C12:0) + H2O -> Dodecanoate (n-C12:0) + Sn-Glycero-3-phosphoethanolamine + H+  (cytosol)
   Genes: WP_028162973.1

90. Glycerophosphodiester phosphodiesterase (Glycerophosphoethanolamine), EC 3.1.4.46
   Sn-Glycero-3-phosphoethanolamine + H2O -> Ethanolamine + Glycerol 3-phosphate + H+  (cytosol)
   Genes: WP_028163960.1

91. Lysophospholipase L2 (2-acylglycerophosphoethanolamine, n-C14:0)
   2-Acyl-sn-glycero-3-phosphoethanolamine (n-C14:0) + H2O -> Sn-Glycero-3-phosphoethanolamine + H+ + Tetradecanoate (n-C14:0)  (cytosol)
   Genes: WP_028162973.1

92. Lysophospholipase L2 (2-acylglycerophosphoethanolamine, n-C14:1)
   2-Acyl-sn-glycero-3-phosphoethanolamine (n-C14:1) + H2O -> Sn-Glycero-3-phosphoethanolamine + H+ + Tetradecenoate (n-C14:1)  (cytosol)
   Genes: WP_028162973.1

93. Lysophospholipase L2 (2-acylglycerophosphoethanolamine, n-C16:0), EC 3.1.1.5
   2-Acyl-sn-glycero-3-phosphoethanolamine (n-C16:0) + H2O -> Sn-Glycero-3-phosphoethanolamine + H+ + Hexadecanoate (n-C16:0)  (cytosol)
   Genes: WP_028162973.1 or WP_028167159.1

94. Lysophospholipase L2 (2-acylglycerophosphoethanolamine, n-C16:1)
   2-Acyl-sn-glycero-3-phosphoethanolamine (n-C16:1) + H2O -> Sn-Glycero-3-phosphoethanolamine + H+ + Hexadecenoate (n-C16:1)  (cytosol)
   Genes: WP_028162973.1

95. Lysophospholipase L2 (2-acylglycerophosphoethanolamine, n-C18:0), EC 3.1.1.5
   2-Acyl-sn-glycero-3-phosphoethanolamine (n-C18:0) + H2O -> Sn-Glycero-3-phosphoethanolamine + H+ + Octadecanoate (n-C18:0)  (cytosol)
   Genes: WP_028162973.1 or WP_028167159.1

96. Lysophospholipase L2 (2-acylglycerophosphoethanolamine, n-C18:1)
   2-Acyl-sn-glycero-3-phosphoethanolamine (n-C18:1) + H2O -> Sn-Glycero-3-phosphoethanolamine + H+ + Octadecenoate (n-C18:1)  (cytosol)
   Genes: WP_028162973.1

97. Lysophospholipase L2 (2-acylglycerophosphoglycerol, n-C12:0)
   2-Acyl-sn-glycero-3-phosphoglycerol (n-C12:0) + H2O -> Dodecanoate (n-C12:0) + Glycerophosphoglycerol + H+  (cytosol)
   Genes: WP_028162973.1

98. Glycerophosphodiester phosphodiesterase (Glycerophosphoglycerol), EC 3.1.4.46
   Glycerophosphoglycerol + H2O -> Glycerol + Glycerol 3-phosphate + H+  (cytosol)
   Genes: WP_028163960.1

99. Lysophospholipase L2 (2-acylglycerophosphoglycerol, n-C14:0)
   2-Acyl-sn-glycero-3-phosphoglycerol (n-C14:0) + H2O -> Glycerophosphoglycerol + H+ + Tetradecanoate (n-C14:0)  (cytosol)
   Genes: WP_028162973.1

100. Lysophospholipase L2 (2-acylglycerophosphoglycerol, n-C14:1)
   2-Acyl-sn-glycero-3-phosphoglycerol (n-C14:1) + H2O -> Glycerophosphoglycerol + H+ + Tetradecenoate (n-C14:1)  (cytosol)
   Genes: WP_028162973.1

101. Lysophospholipase L2 (2-acylglycerophosphoglycerol, n-C16:0)
   2-Acyl-sn-glycero-3-phosphoglycerol (n-C16:0) + H2O -> Glycerophosphoglycerol + H+ + Hexadecanoate (n-C16:0)  (cytosol)
   Genes: WP_028162973.1

102. Lysophospholipase L2 (2-acylglycerophosphoglycerol, n-C16:1)
   2-Acyl-sn-glycero-3-phosphoglycerol (n-C16:1) + H2O -> Glycerophosphoglycerol + H+ + Hexadecenoate (n-C16:1)  (cytosol)
   Genes: WP_028162973.1

103. Lysophospholipase L2 (2-acylglycerophosphoglycerol, n-C18:0)
   2-Acyl-sn-glycero-3-phosphoglycerol (n-C18:0) + H2O -> Glycerophosphoglycerol + H+ + Octadecanoate (n-C18:0)  (cytosol)
   Genes: WP_028162973.1

104. Lysophospholipase L2 (2-acylglycerophosphoglycerol, n-C18:1)
   2-Acyl-sn-glycero-3-phosphoglycerol (n-C18:1) + H2O -> Glycerophosphoglycerol + H+ + Octadecenoate (n-C18:1)  (cytosol)
   Genes: WP_028162973.1

105. Phosphatidylglycerol phosphate phosphatase (periplasm, n-C14:0), EC 3.1.3.27
   H2O + Phosphatidylglycerophosphate (didodecanoyl, n-C12:0) -> Phosphatidylglycerol (didodecanoyl, n-C12:0) + Phosphate  (periplasm)

106. Phospholipase A1 (phosphatidylglycerol, n-C12:0) (periplasm)
   H2O + Phosphatidylglycerol (didodecanoyl, n-C12:0) -> 2-Acyl-sn-glycero-3-phosphoglycerol (n-C12:0) + Dodecanoate (n-C12:0) + H+  (periplasm)

107. Phosphatidylglycerol phosphate phosphatase (periplasm, n-C14:0)
   H2O + Phosphatidylglycerophosphate (ditetradecanoyl, n-C14:0) -> Phosphatidylglycerol (ditetradecanoyl, n-C14:0) + Phosphate  (periplasm)

108. Phospholipase A1 (phosphatidylglycerol, n-C14:0) (periplasm)
   H2O + Phosphatidylglycerol (ditetradecanoyl, n-C14:0) -> 2-Acyl-sn-glycero-3-phosphoglycerol (n-C14:0) + H+ + Tetradecanoate (n-C14:0)  (periplasm)

109. Phosphatidylglycerol phosphate phosphatase (periplasm, n-C14:1)
   H2O + Phosphatidylglycerophosphate (ditetradec-7-enoyl, n-C14:1) -> Phosphatidylglycerol (ditetradec-7-enoyl, n-C14:1) + Phosphate  (periplasm)

110. Phospholipase A1 (phosphatidylglycerol, n-C14:1) (periplasm)
   H2O + Phosphatidylglycerol (ditetradec-7-enoyl, n-C14:1) -> 2-Acyl-sn-glycero-3-phosphoglycerol (n-C14:1) + H+ + Tetradecenoate (n-C14:1)  (periplasm)

111. Phosphatidylglycerol phosphate phosphatase (periplasm, n-C16:0), EC 3.1.3.27
   H2O + Phosphatidylglycerophosphate (dihexadecanoyl, n-C16:0) -> Phosphatidylglycerol (dihexadecanoyl, n-C16:0) + Phosphate  (periplasm)

112. Phospholipase A1 (phosphatidylglycerol, n-C16:0) (periplasm)
   H2O + Phosphatidylglycerol (dihexadecanoyl, n-C16:0) -> 2-Acyl-sn-glycero-3-phosphoglycerol (n-C16:0) + H+ + Hexadecanoate (n-C16:0)  (periplasm)

113. Phosphatidylglycerol phosphate phosphatase (periplasm, n-C16:1), EC 3.1.3.27
   H2O + Phosphatidylglycerophosphate (dihexadec-9-enoyl, n-C16:1) -> Phosphatidylglycerol (dihexadec-9-enoyl, n-C16:1) + Phosphate  (periplasm)

114. Phospholipase A1 (phosphatidylglycerol, n-C16:1) (periplasm)
   H2O + Phosphatidylglycerol (dihexadec-9-enoyl, n-C16:1) -> 2-Acyl-sn-glycero-3-phosphoglycerol (n-C16:1) + H+ + Hexadecenoate (n-C16:1)  (periplasm)

115. Phosphatidylglycerol phosphate phosphatase (periplasm, n-C18:0), EC 3.1.3.27
   H2O + Phosphatidylglycerophosphate (dioctadecanoyl, n-C18:0) -> Phosphatidylglycerol (dioctadecanoyl, n-C18:0) + Phosphate  (periplasm)

116. Phospholipase A1 (phosphatidylglycerol, n-C18:0) (periplasm)
   H2O + Phosphatidylglycerol (dioctadecanoyl, n-C18:0) -> 2-Acyl-sn-glycero-3-phosphoglycerol (n-C18:0) + H+ + Octadecanoate (n-C18:0)  (periplasm)

117. Phosphatidylglycerol phosphate phosphatase (periplasm, n-C18:1), EC 3.1.3.27
   H2O + Phosphatidylglycerophosphate (dioctadec-11-enoyl, n-C18:1) -> Phosphatidylglycerol (dioctadec-11-enoyl, n-C18:1) + Phosphate  (periplasm)

118. Phospholipase A1 (phosphatidylglycerol, n-C18:1) (periplasm)
   H2O + Phosphatidylglycerol (dioctadec-11-enoyl, n-C18:1) -> 2-Acyl-sn-glycero-3-phosphoglycerol (n-C18:1) + H+ + Octadecenoate (n-C18:1)  (periplasm)

119. Phospholipase A2 (phosphatidylglycerol, n-C18:1) (periplasm)
   H2O + Phosphatidylglycerol (dioctadec-11-enoyl, n-C18:1) -> 1-Acyl-sn-glycero-3-phosphoglycerol (n-C18:1) + H+ + Octadecenoate (n-C18:1)  (periplasm)

120. Lysophospholipase L1 (2-acylglycerophosphoglycerol, n-C18:1) (periplasm)
   1-Acyl-sn-glycero-3-phosphoglycerol (n-C18:1) + H2O -> Glycerophosphoglycerol + H+ + Octadecenoate (n-C18:1)  (periplasm)
   Genes: WP_028166234.1

121. Phospholipase A1 (phosphatidylethanolamine, n-C12:0) (periplasm)
   H2O + Phosphatidylethanolamine (didodecanoyl, n-C12:0) -> 2-Acyl-sn-glycero-3-phosphoethanolamine (n-C12:0) + Dodecanoate (n-C12:0) + H+  (periplasm)

122. Phospholipase A1 (phosphatidylethanolamine, n-C14:0) (periplasm)
   H2O + Phosphatidylethanolamine (ditetradecanoyl, n-C14:0) -> 2-Acyl-sn-glycero-3-phosphoethanolamine (n-C14:0) + H+ + Tetradecanoate (n-C14:0)  (periplasm)

123. Phospholipase A1 (phosphatidylethanolamine, n-C14:1) (periplasm)
   H2O + Phosphatidylethanolamine (ditetradec-7-enoyl, n-C14:1) -> 2-Acyl-sn-glycero-3-phosphoethanolamine (n-C14:1) + H+ + Tetradecenoate (n-C14:1)  (periplasm)

124. Phospholipase A1 (phosphatidylethanolamine, n-C16:1) (periplasm)
   H2O + Phosphatidylethanolamine (dihexadec-9enoyl, n-C16:1) -> 2-Acyl-sn-glycero-3-phosphoethanolamine (n-C16:1) + H+ + Hexadecenoate (n-C16:1)  (periplasm)

125. Phospholipase A1 (phosphatidylethanolamine, n-C18:1) (periplasm)
   H2O + Phosphatidylethanolamine (dioctadec-11-enoyl, n-C18:1) -> 2-Acyl-sn-glycero-3-phosphoethanolamine (n-C18:1) + H+ + Octadecenoate (n-C18:1)  (periplasm)

126. Phospholipase A2 (phosphatidate, n-C12:0) (periplasm), EC 3.1.1.4
   H2O + 1,2-didodecanoyl-sn-glycerol 3-phosphate -> 1-dodecanoyl-sn-glycerol 3-phosphate + Dodecanoate (n-C12:0) + H+  (periplasm)

127. Lysophospholipase L1 (2-acylglycerophosphotidate, n-C12:0) (periplasm), EC 3.1.1.5
   1-dodecanoyl-sn-glycerol 3-phosphate + H2O -> Dodecanoate (n-C12:0) + Glycerol 3-phosphate + H+  (periplasm)
   Genes: WP_028166234.1

128. Phospholipase A2 (phosphatidate, n-C14:0) (periplasm), EC 3.1.1.4
   H2O + 1,2-ditetradecanoyl-sn-glycerol 3-phosphate -> 1-tetradecanoyl-sn-glycerol 3-phosphate + H+ + Tetradecanoate (n-C14:0)  (periplasm)

129. Lysophospholipase L1 (2-acylglycerophosphotidate, n-C14:0) (periplasm), EC 3.1.1.5
   1-tetradecanoyl-sn-glycerol 3-phosphate + H2O -> Glycerol 3-phosphate + H+ + Tetradecanoate (n-C14:0)  (periplasm)
   Genes: WP_028166234.1

130. Phospholipase A2 (phosphatidate, n-C14:1) (periplasm), EC 3.1.1.4
   H2O + 1,2-ditetradec-7-enoyl-sn-glycerol 3-phosphate -> 1-tetradec-7-enoyl-sn-glycerol 3-phosphate + H+ + Tetradecenoate (n-C14:1)  (periplasm)

131. Lysophospholipase L1 (2-acylglycerophosphotidate, n-C14:1) (periplasm), EC 3.1.1.5
   1-tetradec-7-enoyl-sn-glycerol 3-phosphate + H2O -> Glycerol 3-phosphate + H+ + Tetradecenoate (n-C14:1)  (periplasm)
   Genes: WP_028166234.1

132. Phospholipase A2 (phosphatidate, n-C16:0) (periplasm), EC 3.1.1.4
   H2O + 1,2-dihexadecanoyl-sn-glycerol 3-phosphate -> 1-hexadecanoyl-sn-glycerol 3-phosphate + H+ + Hexadecanoate (n-C16:0)  (periplasm)

133. Lysophospholipase L1 (2-acylglycerophosphotidate, n-C16:0) (periplasm), EC 3.1.1.5
   1-hexadecanoyl-sn-glycerol 3-phosphate + H2O -> Glycerol 3-phosphate + H+ + Hexadecanoate (n-C16:0)  (periplasm)
   Genes: WP_028166234.1

134. Phospholipase A2 (phosphatidate, n-C16:1) (periplasm)
   H2O + 1,2-dihexadec-9-enoyl-sn-glycerol 3-phosphate -> 1-hexadec-9-enoyl-sn-glycerol 3-phosphate + H+ + Hexadecenoate (n-C16:1)  (periplasm)

135. Lysophospholipase L1 (2-acylglycerophosphotidate, n-C16:1) (periplasm)
   1-hexadec-9-enoyl-sn-glycerol 3-phosphate + H2O -> Glycerol 3-phosphate + H+ + Hexadecenoate (n-C16:1)  (periplasm)
   Genes: WP_028166234.1

136. Phospholipase A2 (phosphatidate, n-C18:0) (periplasm), EC 3.1.1.4
   H2O + 1,2-dioctadecanoyl-sn-glycerol 3-phosphate -> 1-octadecanoyl-sn-glycerol 3-phosphate + H+ + Octadecanoate (n-C18:0)  (periplasm)

137. Lysophospholipase L1 (2-acylglycerophosphotidate, n-C18:0) (periplasm), EC 3.1.1.5
   1-octadecanoyl-sn-glycerol 3-phosphate + H2O -> Glycerol 3-phosphate + H+ + Octadecanoate (n-C18:0)  (periplasm)
   Genes: WP_028166234.1

138. Phospholipase A2 (phosphatidate, n-C18:1) (periplasm)
   H2O + 1,2-dioctadec-11-enoyl-sn-glycerol 3-phosphate -> 1-octadec-11-enoyl-sn-glycerol 3-phosphate + H+ + Octadecenoate (n-C18:1)  (periplasm)

139. Lysophospholipase L1 (2-acylglycerophosphotidate, n-C18:1) (periplasm)
   1-octadec-11-enoyl-sn-glycerol 3-phosphate + H2O -> Glycerol 3-phosphate + H+ + Octadecenoate (n-C18:1)  (periplasm)
   Genes: WP_028166234.1

140. Phospholipase A2 (phosphatidylethanolamine, n-C16:0) (periplasm)
   H2O + Phosphatidylethanolamine (dihexadecanoyl, n-C16:0) -> 1-Acyl-sn-glycero-3-phosphoethanolamine (n-C16:0) + H+ + Hexadecanoate (n-C16:0)  (periplasm)

141. Lysophospholipase L1 (2-acylglycerophosphoethanolamine, n-C16:0) (periplasm)
   1-Acyl-sn-glycero-3-phosphoethanolamine (n-C16:0) + H2O -> Sn-Glycero-3-phosphoethanolamine + H+ + Hexadecanoate (n-C16:0)  (periplasm)
   Genes: WP_028166234.1

142. Phospholipase A2 (phosphatidylethanolamine, n-C18:0) (periplasm)
   H2O + Phosphatidylethanolamine (dioctadecanoyl, n-C18:0) -> 1-Acyl-sn-glycero-3-phosphoethanolamine (n-C18:0) + H+ + Octadecanoate (n-C18:0)  (periplasm)

143. Lysophospholipase L1 (2-acylglycerophosphoethanolamine, n-C18:0) (periplasm)
   1-Acyl-sn-glycero-3-phosphoethanolamine (n-C18:0) + H2O -> Sn-Glycero-3-phosphoethanolamine + H+ + Octadecanoate (n-C18:0)  (periplasm)
   Genes: WP_028166234.1

Subsystem: Glycerophospholipid metabolism